Cardiolipin Biosynthesis CL(i-12:0/i-15:0/19:0/i-20:0) (PW597390)

Organism: Bos taurus
Category: Metabolic
Propagated by homology from PW412446

Summary
Cardiolipin (CL) is an important component of the inner mitochondrial membrane where it constitutes about 20% of the total lipid composition. It is essential for the optimal function of numerous enzymes that are involved in mitochondrial energy metabolism (Wikipedia). Cardiolipin biosynthesis occurs mainly in the mitochondria, but there also exists an alternative synthesis route for CDP-diacylglycerol that takes place in the endoplasmic reticulum. This second route may supplement this pathway. All membrane-localized enzymes are coloured dark green in the image. First, dihydroxyacetone phosphate (or glycerone phosphate) from glycolysis is used by the cytosolic enzyme glycerol-3-phosphate dehydrogenase [NAD(+)] to synthesize sn-glycerol 3-phosphate. Second, the mitochondrial outer membrane enzyme glycerol-3-phosphate acyltransferase esterifies an acyl-group to the sn-1 position of sn-glycerol 3-phosphate to form 1-acyl-sn-glycerol 3-phosphate (lysophosphatidic acid or LPA). Third, the enzyme 1-acyl-sn-glycerol-3-phosphate acyltransferase converts LPA into phosphatidic acid (PA or 1,2-diacyl-sn-glycerol 3-phosphate) by esterifying an acyl-group to the sn-2 position of the glycerol backbone. PA is then transferred to the inner mitochondrial membrane to continue cardiolipin synthesis. Fourth, magnesium-dependent phosphatidate cytidylyltransferase catalyzes the conversion of PA into CDP-diacylglycerol. Fifth, CDP-diacylglycerol--glycerol-3-phosphate 3-phosphatidyltransferase synthesizes phosphatidylglycerophosphate (PGP). Sixth, phosphatidylglycerophosphatase and protein-tyrosine phosphatase dephosphorylates PGP to form phosphatidylglycerol (PG). Last, cardiolipin synthase catalyzes the synthesis of cardiolipin by transferring a phosphatidyl group from a second CDP-diacylglycerol to PG. It requires a divalent metal cation cofactor.

Reactions among these elements
1. Dihydroxyacetone phosphate + NADH => Glycerol 3-phosphate + NAD; catalysed by Glycerol-3-phosphate dehydrogenase [NAD(+)], cytoplasmic (GPD1)
2. Isododecanoyl-CoA + Glycerol 3-phosphate => Coenzyme A + LysoPA(i-12:0/0:0); catalysed by Glycerol-3-phosphate acyltransferase
3. LysoPA(i-12:0/0:0) + Isopentadecanoyl-CoA => PA(i-12:0/i-15:0) + Coenzyme A; catalysed by 1-Acyl-sn-glycerol-3-phosphate acyltransferase epsilon
4. Cytidine triphosphate + PA(i-12:0/i-15:0) => Pyrophosphate + CDP-DG(i-12:0/i-15:0); catalysed by Phosphatidate cytidylyltransferase 2
5. CDP-DG(i-12:0/i-15:0) + Glycerol 3-phosphate => PGP(i-12:0/i-15:0) + Cytidine monophosphate; catalysed by CDP-diacylglycerol--glycerol-3-phosphate 3-phosphatidyltransferase, mitochondrial

Proteins
Glycerol-3-phosphate dehydrogenase [NAD(+)], cytoplasmic (GPD1, Q5EA88); Glycerol-3-phosphate dehydrogenase [NAD(+)], cytoplasmic (GPD1, Q2HJE6); Phosphatidate cytidylyltransferase 2 (CDS2, A0JNC1); CDP-diacylglycerol--glycerol-3-phosphate 3-phosphatidyltransferase, mitochondrial (PGS1, Q2KJ28); Glycerol-3-phosphate acyltransferase; 1-Acyl-sn-glycerol-3-phosphate acyltransferase epsilon; Phosphatidylglycerophosphatase and protein-tyrosine phosphatase 1; Cardiolipin synthase

Genes in the diagram
GPAM, AGPAT4, PTPMT1, CRLS1

Metabolites
CDP-DG(i-12:0/i-15:0); Coenzyme A; Cytidine monophosphate; Cytidine triphosphate; Dihydroxyacetone phosphate; Glycerol 3-phosphate; Hydrogen Ion; Isododecanoyl-CoA; Isopentadecanoyl-CoA; LysoPA(i-12:0/0:0); NAD; NADH; PA(i-12:0/i-15:0); PG(16:0/16:0); PGP(i-12:0/i-15:0); Phosphate; Pyrophosphate; Water